Cardiolipin Biosynthesis CL(a-13:0/i-19:0/i-19:0/i-15:0)[rac] (SMP0524179)

Organism: Mus musculus
Category: Metabolite Pathway / Metabolic

Summary
Cardiolipin (CL) is an important component of the inner mitochondrial membrane where it constitutes about 20% of the total lipid composition. It is essential for the optimal function of numerous enzymes that are involved in mitochondrial energy metabolism (Wikipedia). Cardiolipin biosynthesis occurs mainly in the mitochondria, but there also exists an alternative synthesis route for CDP-diacylglycerol that takes place in the endoplasmic reticulum. This second route may supplement this pathway. All membrane-localized enzymes are coloured dark green in the image. First, dihydroxyacetone phosphate (or glycerone phosphate) from glycolysis is used by the cytosolic enzyme glycerol-3-phosphate dehydrogenase [NAD(+)] to synthesize sn-glycerol 3-phosphate. Second, the mitochondrial outer membrane enzyme glycerol-3-phosphate acyltransferase esterifies an acyl-group to the sn-1 position of sn-glycerol 3-phosphate to form 1-acyl-sn-glycerol 3-phosphate (lysophosphatidic acid or LPA). Third, the enzyme 1-acyl-sn-glycerol-3-phosphate acyltransferase converts LPA into phosphatidic acid (PA or 1,2-diacyl-sn-glycerol 3-phosphate) by esterifying an acyl-group to the sn-2 position of the glycerol backbone. PA is then transferred to the inner mitochondrial membrane to continue cardiolipin synthesis. Fourth, magnesium-dependent phosphatidate cytidylyltransferase catalyzes the conversion of PA into CDP-diacylglycerol. Fifth, CDP-diacylglycerol--glycerol-3-phosphate 3-phosphatidyltransferase synthesizes phosphatidylglycerophosphate (PGP). Sixth, phosphatidylglycerophosphatase and protein-tyrosine phosphatase dephosphorylates PGP to form phosphatidylglycerol (PG). Last, cardiolipin synthase catalyzes the synthesis of cardiolipin by transferring a phosphatidyl group from a second CDP-diacylglycerol to PG. It requires a divalent metal cation cofactor.

References
PMID 3027100, PMID 3755721, PMID 3015943, PMID 1721057, PMID 16682971, PMID 16141072